Riboflavin metabolism in [Clostridium] sp. CAG:632 (metagenomic species pangenome msp_0582)
Subsystem of Gut microbiome atlas model msp_0582, a genome-scale metabolic model of [Clostridium] sp. CAG:632 (metagenomic species pangenome msp_0582). It holds 10 reactions.
The model file names no subsystems; reactions are grouped by the subsystem or pathway that their identifiers have in BiGG, VMH, KEGG or MetaCyc, so a group may be only a fragment of its pathway.

- 3 H2O + GTP → PPi + Formate + H+ + 2,5-Diamino-6-(5'-phosphoribosylamino)-4-pyrimidineone in the cytosol. GTP 7,8-8,9-dihydrolase (pyrophosphate-forming) (EC 3.5.4.25), no gene assigned.
- H2O + H+ + 2,5-Diamino-6-(5'-phosphoribosylamino)-4-pyrimidineone → NH3 + 5-Amino-6--5-phosphoribosylaminouracil in the cytosol. 2,5-Diamino-6-hydroxy-4-(5-phosphoribosylamino)-pyrimidine (EC 3.5.4.26), no gene assigned.
- NADPH + H+ + 5-Amino-6--5-phosphoribosylaminouracil → NADP + 5-Amino-6--5-phosphoribitylaminouracil in the cytosol. 5-amino-6-(5-phosphoribitylamino)uracil:NADP+ 1'-oxidoreductase (EC 1.1.1.193), no gene assigned.
- H2O + 5-Amino-6--5-phosphoribitylaminouracil → Phosphate + H+ + 4--1-D-Ribitylamino-5-aminouracil in the cytosol. pyrimidine phosphatase (EC 3.1.3.-), no gene assigned.
- 4--1-D-Ribitylamino-5-aminouracil + 3-4-dihydroxy-2-butanone4-phosphate ⇌ 2 H2O + Phosphate + H+ + 6-7-Dimethyl-8--1-D-ribityllumazine in the cytosol. 6,7-Dimethyl-8-(1-D-ribityl)lumazine:6,7-dimethyl-8-(1-D-ribityl) (EC 2.5.1.9), no gene assigned.
- 2 6-7-Dimethyl-8--1-D-ribityllumazine → Riboflavin + 4--1-D-Ribitylamino-5-aminouracil in the cytosol. 6,7-Dimethyl-8-(1-D-ribityl)lumazine:6,7-dimethyl-8-(1-D-ribityl) (EC 2.5.1.9), no gene assigned.
- ATP + Riboflavin → ADP + FMN in the cytosol. ATP:riboflavin 5'-phosphotransferase (EC 2.7.1.26), no gene assigned.
- ATP + FMN → PPi + FAD in the cytosol. ATP:FMN adenylyltransferase (EC 2.7.7.2), no gene assigned.
- H2O + FMN → Phosphate + H+ + Riboflavin in the cytosol. Riboflavin-5-phosphate phosphohydrolase (acid optimum) (EC 3.1.3.2), no gene assigned.
- D-Ribulose5-phosphate → Formate + H+ + 3-4-dihydroxy-2-butanone4-phosphate in the cytosol. 3,4-Dihydroxy-2-butanone 4-phosphate synthase (EC 4.1.99.12), no gene assigned.